NAD Metabolism in an organism or community that the file does not name
Subsystem of G2M07 (sirno/niche_expansion_data), a genome-scale metabolic model of an organism or community that the file does not name. It holds 4 reactions and 3 genes.
The model file names no subsystems; reactions are grouped by the subsystem or pathway that their identifiers have in BiGG, VMH, KEGG or MetaCyc, so a group may be only a fragment of its pathway.

1. Nicotinate-mononucleotide adenylyltransferase, EC 6.3.5.1
   ATP + Deamino-NAD+ + L-Glutamine + H2O => AMP + L-Glutamate + H+ + NAD+ + Diphosphate  (cytosol)
   Genes: SEED_fig_6666666_304741_peg_228

2. Nicotinamide ribonucleotide phosphohydrolase, EC 3.1.3.5
   H2O + NMN => Phosphate + N Ribosylnicotinamide C11H15N2O5  (cytosol)
   Genes: SEED_fig_6666666_304741_peg_1263 or SEED_fig_6666666_304741_peg_2231

3. Nicotinate D-ribonucleotide synthase (ATP), EC 2.7.1.173
   ATP + Nicotinate D-ribonucleoside => ADP + H+ + Nicotinate D-ribonucleotide  (cytosol)
   Genes: SEED_fig_6666666_304741_peg_1263 or SEED_fig_6666666_304741_peg_2231

4. 5'-nucleotidase, EC 3.1.3.5
   H2O + Nicotinate D-ribonucleotide => Phosphate + Nicotinate D-ribonucleoside  (cytosol)